Model Exported from COBRA Toolbox (emilpaulitz/PCM): Lightreactions (part 16 of 19)
Organism: an organism or community that the file does not name
502 reactions and 93 genes.

reaction | equation | compartment | EC | gene rule | PMID
photosystem II | 2 H2O, water [chloroplast] + 4 H+, proton [chloroplast] + 4 Photon [chloroplast] + 2 Plastoquinone-9 [chloroplast] + 0.00585607 prot_G00237 [chloroplast] + 0.0043989 prot_G00266 [chloroplast] + 0.00847227 prot_G00352 [chloroplast] + 0.00851752 prot_G00360 [chloroplast] + 0.00411388 prot_G00580 [chloroplast] + 0.00354605 prot_G00643 [chloroplast] + 0.00334461 prot_G00708 [chloroplast] + 0.0106049 prot_G00787 [chloroplast] + 0.00747528 prot_G00957 [chloroplast] + 0.011988 prot_G01631 [chloroplast] + 0.0254697 prot_G01636 [chloroplast] + 0.0033811 prot_G01646 [chloroplast] + 0.0170967 prot_G01648 [chloroplast] + 0.0118793 prot_G01658 [chloroplast] + 0.00342562 prot_P56779 [chloroplast] + 0.00150243 prot_P56781 [chloroplast] + 0.0025454 prot_P56782 [chloroplast] + 0.00239724 prot_P56790 [chloroplast] + 0.00163125 prot_P60129 [chloroplast] + 0.00139477 prot_P61839 [chloroplast] + 0.00161446 prot_P62095 [chloroplast] + 0.00152104 prot_P62100 [chloroplast] + 0.00138054 prot_P62109 [chloroplast] + 0.00172321 prot_P62113 [chloroplast] → O2, oxygen [chloroplast] + 4 H+, proton [thylakoidLumen] + 2 Plastoquinol-9 [chloroplast] | several | 1.10.3.9 | ATTul_0_CG10040 and ATTul_0_CG10090 and ATTul_0_CG10260 and ATTul_0_CG10590 and ATTul_0_CG10670 and ATTul_0_1G15560 and ATTul_0_1G42870 and ATTul_0_1G60580 and ATTul_0_1G71310 and ATTul_0_2G14110 and ATTul_0_2G29660 and ATTul_0_3G30210 and ATTul_0_3G45920 and ATTul_0_4G15100 and AtCg00070 and AtCg00080 and AtCg00220 and AtCg00300 and AtCg00550 and AtCg00560 and AtCg00570 and AtCg00580 and AtCg00690 and AtCg00700 | -
photosystem II | 2 H2O, water [chloroplast] + 4 H+, proton [chloroplast] + 4 Photon [chloroplast] + 2 Plastoquinone-9 [chloroplast] + 0.00585607 prot_G00237 [chloroplast] + 0.0043989 prot_G00266 [chloroplast] + 0.00847227 prot_G00352 [chloroplast] + 0.00851752 prot_G00360 [chloroplast] + 0.00411388 prot_G00580 [chloroplast] + 0.00354605 prot_G00643 [chloroplast] + 0.00334461 prot_G00708 [chloroplast] + 0.0106049 prot_G00787 [chloroplast] + 0.00747528 prot_G00957 [chloroplast] + 0.0254697 prot_G01577 [chloroplast] + 0.011988 prot_G01631 [chloroplast] + 0.0033811 prot_G01646 [chloroplast] + 0.0118793 prot_G01658 [chloroplast] + 0.0170967 prot_G01665 [chloroplast] + 0.00342562 prot_P56779 [chloroplast] + 0.00150243 prot_P56781 [chloroplast] + 0.0025454 prot_P56782 [chloroplast] + 0.00239724 prot_P56790 [chloroplast] + 0.00163125 prot_P60129 [chloroplast] + 0.00139477 prot_P61839 [chloroplast] + 0.00161446 prot_P62095 [chloroplast] + 0.00152104 prot_P62100 [chloroplast] + 0.00138054 prot_P62109 [chloroplast] + 0.00172321 prot_P62113 [chloroplast] → O2, oxygen [chloroplast] + 4 H+, proton [thylakoidLumen] + 2 Plastoquinol-9 [chloroplast] | several | 1.10.3.9 | ATTul_0_CG10040 and ATTul_0_CG10090 and ATTul_0_CG10180 and ATTul_0_CG10660 and ATTul_0_CG10670 and ATTul_0_1G15560 and ATTul_0_1G42870 and ATTul_0_1G60580 and ATTul_0_1G71310 and ATTul_0_2G14110 and ATTul_0_2G29660 and ATTul_0_3G30210 and ATTul_0_3G45920 and ATTul_0_4G15100 and AtCg00070 and AtCg00080 and AtCg00220 and AtCg00300 and AtCg00550 and AtCg00560 and AtCg00570 and AtCg00580 and AtCg00690 and AtCg00700 | -
photosystem II | 2 H2O, water [chloroplast] + 4 H+, proton [chloroplast] + 4 Photon [chloroplast] + 2 Plastoquinone-9 [chloroplast] + 0.00585607 prot_G00237 [chloroplast] + 0.0043989 prot_G00266 [chloroplast] + 0.00847227 prot_G00352 [chloroplast] + 0.00851752 prot_G00360 [chloroplast] + 0.00411388 prot_G00580 [chloroplast] + 0.00354605 prot_G00643 [chloroplast] + 0.00334461 prot_G00708 [chloroplast] + 0.0106049 prot_G00787 [chloroplast] + 0.00747528 prot_G00957 [chloroplast] + 0.0033811 prot_G01591 [chloroplast] + 0.0254697 prot_G01604 [chloroplast] + 0.011988 prot_G01631 [chloroplast] + 0.00878283 prot_G01652 [chloroplast] + 0.0118793 prot_G01658 [chloroplast] + 0.00342562 prot_P56779 [chloroplast] + 0.00150243 prot_P56781 [chloroplast] + 0.0025454 prot_P56782 [chloroplast] + 0.00239724 prot_P56790 [chloroplast] + 0.00163125 prot_P60129 [chloroplast] + 0.00139477 prot_P61839 [chloroplast] + 0.00161446 prot_P62095 [chloroplast] + 0.00152104 prot_P62100 [chloroplast] + 0.00138054 prot_P62109 [chloroplast] + 0.00172321 prot_P62113 [chloroplast] → O2, oxygen [chloroplast] + 4 H+, proton [thylakoidLumen] + 2 Plastoquinol-9 [chloroplast] | several | 1.10.3.9 | ATTul_0_CG10040 and ATTul_0_CG10090 and ATTul_0_CG10360 and ATTul_0_CG10500 and ATTul_0_CG10600 and ATTul_0_1G15560 and ATTul_0_1G42870 and ATTul_0_1G60580 and ATTul_0_1G71310 and ATTul_0_2G14110 and ATTul_0_2G29660 and ATTul_0_3G30210 and ATTul_0_3G45920 and ATTul_0_4G15100 and AtCg00070 and AtCg00080 and AtCg00220 and AtCg00300 and AtCg00550 and AtCg00560 and AtCg00570 and AtCg00580 and AtCg00690 and AtCg00700 | -
photosystem II | 2 H2O, water [chloroplast] + 4 H+, proton [chloroplast] + 4 Photon [chloroplast] + 2 Plastoquinone-9 [chloroplast] + 0.00585607 prot_G00237 [chloroplast] + 0.0043989 prot_G00266 [chloroplast] + 0.00847227 prot_G00352 [chloroplast] + 0.00840804 prot_G00479 [chloroplast] + 0.00411388 prot_G00580 [chloroplast] + 0.00354605 prot_G00643 [chloroplast] + 0.00334461 prot_G00708 [chloroplast] + 0.00721216 prot_G01189 [chloroplast] + 0.0106338 prot_G01275 [chloroplast] + 0.011988 prot_G01631 [chloroplast] + 0.0254697 prot_G01636 [chloroplast] + 0.0033811 prot_G01646 [chloroplast] + 0.00878283 prot_G01652 [chloroplast] + 0.0118793 prot_G01658 [chloroplast] + 0.00342562 prot_P56779 [chloroplast] + 0.00150243 prot_P56781 [chloroplast] + 0.0025454 prot_P56782 [chloroplast] + 0.00239724 prot_P56790 [chloroplast] + 0.00163125 prot_P60129 [chloroplast] + 0.00139477 prot_P61839 [chloroplast] + 0.00161446 prot_P62095 [chloroplast] + 0.00152104 prot_P62100 [chloroplast] + 0.00138054 prot_P62109 [chloroplast] + 0.00172321 prot_P62113 [chloroplast] → O2, oxygen [chloroplast] + 4 H+, proton [thylakoidLumen] + 2 Plastoquinol-9 [chloroplast] | several | 1.10.3.9 | ATTul_0_CG10040 and ATTul_0_CG10090 and ATTul_0_CG10260 and ATTul_0_CG10500 and ATTul_0_CG10670 and ATTul_0_1G42870 and ATTul_0_1G60580 and ATTul_0_1G71310 and ATTul_0_2G14110 and ATTul_0_2G29660 and ATTul_0_2G29840 and ATTul_0_3G30210 and ATTul_0_4G28750 and ATTul_0_5G64820 and AtCg00070 and AtCg00080 and AtCg00220 and AtCg00300 and AtCg00550 and AtCg00560 and AtCg00570 and AtCg00580 and AtCg00690 and AtCg00700 | -
photosystem II | 2 H2O, water [chloroplast] + 4 H+, proton [chloroplast] + 4 Photon [chloroplast] + 2 Plastoquinone-9 [chloroplast] + 0.00585607 prot_G00237 [chloroplast] + 0.0043989 prot_G00266 [chloroplast] + 0.00847227 prot_G00352 [chloroplast] + 0.00851752 prot_G00360 [chloroplast] + 0.00411388 prot_G00580 [chloroplast] + 0.00354605 prot_G00643 [chloroplast] + 0.00334461 prot_G00708 [chloroplast] + 0.0106049 prot_G00787 [chloroplast] + 0.00747528 prot_G00957 [chloroplast] + 0.0033811 prot_G01591 [chloroplast] + 0.011988 prot_G01631 [chloroplast] + 0.0254697 prot_G01636 [chloroplast] + 0.0170967 prot_G01648 [chloroplast] + 0.0118793 prot_G01658 [chloroplast] + 0.00342562 prot_P56779 [chloroplast] + 0.00150243 prot_P56781 [chloroplast] + 0.0025454 prot_P56782 [chloroplast] + 0.00239724 prot_P56790 [chloroplast] + 0.00163125 prot_P60129 [chloroplast] + 0.00139477 prot_P61839 [chloroplast] + 0.00161446 prot_P62095 [chloroplast] + 0.00152104 prot_P62100 [chloroplast] + 0.00138054 prot_P62109 [chloroplast] + 0.00172321 prot_P62113 [chloroplast] → O2, oxygen [chloroplast] + 4 H+, proton [thylakoidLumen] + 2 Plastoquinol-9 [chloroplast] | several | 1.10.3.9 | ATTul_0_CG10040 and ATTul_0_CG10090 and ATTul_0_CG10260 and ATTul_0_CG10590 and ATTul_0_CG10600 and ATTul_0_1G15560 and ATTul_0_1G42870 and ATTul_0_1G60580 and ATTul_0_1G71310 and ATTul_0_2G14110 and ATTul_0_2G29660 and ATTul_0_3G30210 and ATTul_0_3G45920 and ATTul_0_4G15100 and AtCg00070 and AtCg00080 and AtCg00220 and AtCg00300 and AtCg00550 and AtCg00560 and AtCg00570 and AtCg00580 and AtCg00690 and AtCg00700 | -
photosystem II | 2 H2O, water [chloroplast] + 4 H+, proton [chloroplast] + 4 Photon [chloroplast] + 2 Plastoquinone-9 [chloroplast] + 0.00585607 prot_G00237 [chloroplast] + 0.0043989 prot_G00266 [chloroplast] + 0.00847227 prot_G00352 [chloroplast] + 0.00851752 prot_G00360 [chloroplast] + 0.00411388 prot_G00580 [chloroplast] + 0.00354605 prot_G00643 [chloroplast] + 0.00334461 prot_G00708 [chloroplast] + 0.0106049 prot_G00787 [chloroplast] + 0.00747528 prot_G00957 [chloroplast] + 0.0254697 prot_G01577 [chloroplast] + 0.0033811 prot_G01591 [chloroplast] + 0.011988 prot_G01631 [chloroplast] + 0.0118793 prot_G01658 [chloroplast] + 0.0170967 prot_G01665 [chloroplast] + 0.00342562 prot_P56779 [chloroplast] + 0.00150243 prot_P56781 [chloroplast] + 0.0025454 prot_P56782 [chloroplast] + 0.00239724 prot_P56790 [chloroplast] + 0.00163125 prot_P60129 [chloroplast] + 0.00139477 prot_P61839 [chloroplast] + 0.00161446 prot_P62095 [chloroplast] + 0.00152104 prot_P62100 [chloroplast] + 0.00138054 prot_P62109 [chloroplast] + 0.00172321 prot_P62113 [chloroplast] → O2, oxygen [chloroplast] + 4 H+, proton [thylakoidLumen] + 2 Plastoquinol-9 [chloroplast] | several | 1.10.3.9 | ATTul_0_CG10040 and ATTul_0_CG10090 and ATTul_0_CG10180 and ATTul_0_CG10600 and ATTul_0_CG10660 and ATTul_0_1G15560 and ATTul_0_1G42870 and ATTul_0_1G60580 and ATTul_0_1G71310 and ATTul_0_2G14110 and ATTul_0_2G29660 and ATTul_0_3G30210 and ATTul_0_3G45920 and ATTul_0_4G15100 and AtCg00070 and AtCg00080 and AtCg00220 and AtCg00300 and AtCg00550 and AtCg00560 and AtCg00570 and AtCg00580 and AtCg00690 and AtCg00700 | -
photosystem II | 2 H2O, water [chloroplast] + 4 H+, proton [chloroplast] + 4 Photon [chloroplast] + 2 Plastoquinone-9 [chloroplast] + 0.00585607 prot_G00237 [chloroplast] + 0.0043989 prot_G00266 [chloroplast] + 0.00847227 prot_G00352 [chloroplast] + 0.00851752 prot_G00360 [chloroplast] + 0.00411388 prot_G00580 [chloroplast] + 0.00354605 prot_G00643 [chloroplast] + 0.00334461 prot_G00708 [chloroplast] + 0.0106049 prot_G00787 [chloroplast] + 0.00747528 prot_G00957 [chloroplast] + 0.0254697 prot_G01577 [chloroplast] + 0.011988 prot_G01631 [chloroplast] + 0.0033811 prot_G01646 [chloroplast] + 0.0170967 prot_G01648 [chloroplast] + 0.0118793 prot_G01658 [chloroplast] + 0.00342562 prot_P56779 [chloroplast] + 0.00150243 prot_P56781 [chloroplast] + 0.0025454 prot_P56782 [chloroplast] + 0.00239724 prot_P56790 [chloroplast] + 0.00163125 prot_P60129 [chloroplast] + 0.00139477 prot_P61839 [chloroplast] + 0.00161446 prot_P62095 [chloroplast] + 0.00152104 prot_P62100 [chloroplast] + 0.00138054 prot_P62109 [chloroplast] + 0.00172321 prot_P62113 [chloroplast] → O2, oxygen [chloroplast] + 4 H+, proton [thylakoidLumen] + 2 Plastoquinol-9 [chloroplast] | several | 1.10.3.9 | ATTul_0_CG10040 and ATTul_0_CG10090 and ATTul_0_CG10180 and ATTul_0_CG10590 and ATTul_0_CG10670 and ATTul_0_1G15560 and ATTul_0_1G42870 and ATTul_0_1G60580 and ATTul_0_1G71310 and ATTul_0_2G14110 and ATTul_0_2G29660 and ATTul_0_3G30210 and ATTul_0_3G45920 and ATTul_0_4G15100 and AtCg00070 and AtCg00080 and AtCg00220 and AtCg00300 and AtCg00550 and AtCg00560 and AtCg00570 and AtCg00580 and AtCg00690 and AtCg00700 | -
photosystem II | 2 H2O, water [chloroplast] + 4 H+, proton [chloroplast] + 4 Photon [chloroplast] + 2 Plastoquinone-9 [chloroplast] + 0.00585607 prot_G00237 [chloroplast] + 0.0043989 prot_G00266 [chloroplast] + 0.00847227 prot_G00352 [chloroplast] + 0.00851752 prot_G00360 [chloroplast] + 0.00411388 prot_G00580 [chloroplast] + 0.00354605 prot_G00643 [chloroplast] + 0.00334461 prot_G00708 [chloroplast] + 0.0106049 prot_G00787 [chloroplast] + 0.00747528 prot_G00957 [chloroplast] + 0.011988 prot_G01631 [chloroplast] + 0.0254697 prot_G01636 [chloroplast] + 0.0033811 prot_G01646 [chloroplast] + 0.00878283 prot_G01652 [chloroplast] + 0.0118793 prot_G01658 [chloroplast] + 0.00342562 prot_P56779 [chloroplast] + 0.00150243 prot_P56781 [chloroplast] + 0.0025454 prot_P56782 [chloroplast] + 0.00239724 prot_P56790 [chloroplast] + 0.00163125 prot_P60129 [chloroplast] + 0.00139477 prot_P61839 [chloroplast] + 0.00161446 prot_P62095 [chloroplast] + 0.00152104 prot_P62100 [chloroplast] + 0.00138054 prot_P62109 [chloroplast] + 0.00172321 prot_P62113 [chloroplast] → O2, oxygen [chloroplast] + 4 H+, proton [thylakoidLumen] + 2 Plastoquinol-9 [chloroplast] | several | 1.10.3.9 | ATTul_0_CG10040 and ATTul_0_CG10090 and ATTul_0_CG10260 and ATTul_0_CG10500 and ATTul_0_CG10670 and ATTul_0_1G15560 and ATTul_0_1G42870 and ATTul_0_1G60580 and ATTul_0_1G71310 and ATTul_0_2G14110 and ATTul_0_2G29660 and ATTul_0_3G30210 and ATTul_0_3G45920 and ATTul_0_4G15100 and AtCg00070 and AtCg00080 and AtCg00220 and AtCg00300 and AtCg00550 and AtCg00560 and AtCg00570 and AtCg00580 and AtCg00690 and AtCg00700 | -
photosystem II | 2 H2O, water [chloroplast] + 4 H+, proton [chloroplast] + 4 Photon [chloroplast] + 2 Plastoquinone-9 [chloroplast] + 0.00585607 prot_G00237 [chloroplast] + 0.0043989 prot_G00266 [chloroplast] + 0.00847227 prot_G00352 [chloroplast] + 0.00851752 prot_G00360 [chloroplast] + 0.00411388 prot_G00580 [chloroplast] + 0.00354605 prot_G00643 [chloroplast] + 0.00334461 prot_G00708 [chloroplast] + 0.0106049 prot_G00787 [chloroplast] + 0.00747528 prot_G00957 [chloroplast] + 0.011988 prot_G01631 [chloroplast] + 0.0033811 prot_G01646 [chloroplast] + 0.0115804 prot_G01647 [chloroplast] + 0.0118793 prot_G01658 [chloroplast] + 0.0170967 prot_G01665 [chloroplast] + 0.00342562 prot_P56779 [chloroplast] + 0.00150243 prot_P56781 [chloroplast] + 0.0025454 prot_P56782 [chloroplast] + 0.00239724 prot_P56790 [chloroplast] + 0.00163125 prot_P60129 [chloroplast] + 0.00139477 prot_P61839 [chloroplast] + 0.00161446 prot_P62095 [chloroplast] + 0.00152104 prot_P62100 [chloroplast] + 0.00138054 prot_P62109 [chloroplast] + 0.00172321 prot_P62113 [chloroplast] → O2, oxygen [chloroplast] + 4 H+, proton [thylakoidLumen] + 2 Plastoquinol-9 [chloroplast] | several | 1.10.3.9 | ATTul_0_CG10040 and ATTul_0_CG10090 and ATTul_0_CG10100 and ATTul_0_CG10660 and ATTul_0_CG10670 and ATTul_0_1G15560 and ATTul_0_1G42870 and ATTul_0_1G60580 and ATTul_0_1G71310 and ATTul_0_2G14110 and ATTul_0_2G29660 and ATTul_0_3G30210 and ATTul_0_3G45920 and ATTul_0_4G15100 and AtCg00070 and AtCg00080 and AtCg00220 and AtCg00300 and AtCg00550 and AtCg00560 and AtCg00570 and AtCg00580 and AtCg00690 and AtCg00700 | -
photosystem II | 2 H2O, water [chloroplast] + 4 H+, proton [chloroplast] + 4 Photon [chloroplast] + 2 Plastoquinone-9 [chloroplast] + 0.00585607 prot_G00237 [chloroplast] + 0.0043989 prot_G00266 [chloroplast] + 0.00847227 prot_G00352 [chloroplast] + 0.00851752 prot_G00360 [chloroplast] + 0.00411388 prot_G00580 [chloroplast] + 0.00354605 prot_G00643 [chloroplast] + 0.00334461 prot_G00708 [chloroplast] + 0.0106049 prot_G00787 [chloroplast] + 0.00747528 prot_G00957 [chloroplast] + 0.0254697 prot_G01577 [chloroplast] + 0.0033811 prot_G01591 [chloroplast] + 0.011988 prot_G01631 [chloroplast] + 0.0170967 prot_G01648 [chloroplast] + 0.0118793 prot_G01658 [chloroplast] + 0.00342562 prot_P56779 [chloroplast] + 0.00150243 prot_P56781 [chloroplast] + 0.0025454 prot_P56782 [chloroplast] + 0.00239724 prot_P56790 [chloroplast] + 0.00163125 prot_P60129 [chloroplast] + 0.00139477 prot_P61839 [chloroplast] + 0.00161446 prot_P62095 [chloroplast] + 0.00152104 prot_P62100 [chloroplast] + 0.00138054 prot_P62109 [chloroplast] + 0.00172321 prot_P62113 [chloroplast] → O2, oxygen [chloroplast] + 4 H+, proton [thylakoidLumen] + 2 Plastoquinol-9 [chloroplast] | several | 1.10.3.9 | ATTul_0_CG10040 and ATTul_0_CG10090 and ATTul_0_CG10180 and ATTul_0_CG10590 and ATTul_0_CG10600 and ATTul_0_1G15560 and ATTul_0_1G42870 and ATTul_0_1G60580 and ATTul_0_1G71310 and ATTul_0_2G14110 and ATTul_0_2G29660 and ATTul_0_3G30210 and ATTul_0_3G45920 and ATTul_0_4G15100 and AtCg00070 and AtCg00080 and AtCg00220 and AtCg00300 and AtCg00550 and AtCg00560 and AtCg00570 and AtCg00580 and AtCg00690 and AtCg00700 | -
photosystem II | 2 H2O, water [chloroplast] + 4 H+, proton [chloroplast] + 4 Photon [chloroplast] + 2 Plastoquinone-9 [chloroplast] + 0.00585607 prot_G00237 [chloroplast] + 0.0043989 prot_G00266 [chloroplast] + 0.00847227 prot_G00352 [chloroplast] + 0.00851752 prot_G00360 [chloroplast] + 0.00411388 prot_G00580 [chloroplast] + 0.00354605 prot_G00643 [chloroplast] + 0.00334461 prot_G00708 [chloroplast] + 0.0106049 prot_G00787 [chloroplast] + 0.00747528 prot_G00957 [chloroplast] + 0.0033811 prot_G01591 [chloroplast] + 0.011988 prot_G01631 [chloroplast] + 0.0254697 prot_G01636 [chloroplast] + 0.00878283 prot_G01652 [chloroplast] + 0.0118793 prot_G01658 [chloroplast] + 0.00342562 prot_P56779 [chloroplast] + 0.00150243 prot_P56781 [chloroplast] + 0.0025454 prot_P56782 [chloroplast] + 0.00239724 prot_P56790 [chloroplast] + 0.00163125 prot_P60129 [chloroplast] + 0.00139477 prot_P61839 [chloroplast] + 0.00161446 prot_P62095 [chloroplast] + 0.00152104 prot_P62100 [chloroplast] + 0.00138054 prot_P62109 [chloroplast] + 0.00172321 prot_P62113 [chloroplast] → O2, oxygen [chloroplast] + 4 H+, proton [thylakoidLumen] + 2 Plastoquinol-9 [chloroplast] | several | 1.10.3.9 | ATTul_0_CG10040 and ATTul_0_CG10090 and ATTul_0_CG10260 and ATTul_0_CG10500 and ATTul_0_CG10600 and ATTul_0_1G15560 and ATTul_0_1G42870 and ATTul_0_1G60580 and ATTul_0_1G71310 and ATTul_0_2G14110 and ATTul_0_2G29660 and ATTul_0_3G30210 and ATTul_0_3G45920 and ATTul_0_4G15100 and AtCg00070 and AtCg00080 and AtCg00220 and AtCg00300 and AtCg00550 and AtCg00560 and AtCg00570 and AtCg00580 and AtCg00690 and AtCg00700 | -
photosystem II | 2 H2O, water [chloroplast] + 4 H+, proton [chloroplast] + 4 Photon [chloroplast] + 2 Plastoquinone-9 [chloroplast] + 0.00585607 prot_G00237 [chloroplast] + 0.0043989 prot_G00266 [chloroplast] + 0.00847227 prot_G00352 [chloroplast] + 0.00851752 prot_G00360 [chloroplast] + 0.00411388 prot_G00580 [chloroplast] + 0.00354605 prot_G00643 [chloroplast] + 0.00334461 prot_G00708 [chloroplast] + 0.0106049 prot_G00787 [chloroplast] + 0.00747528 prot_G00957 [chloroplast] + 0.0033811 prot_G01591 [chloroplast] + 0.011988 prot_G01631 [chloroplast] + 0.0115804 prot_G01647 [chloroplast] + 0.0118793 prot_G01658 [chloroplast] + 0.0170967 prot_G01665 [chloroplast] + 0.00342562 prot_P56779 [chloroplast] + 0.00150243 prot_P56781 [chloroplast] + 0.0025454 prot_P56782 [chloroplast] + 0.00239724 prot_P56790 [chloroplast] + 0.00163125 prot_P60129 [chloroplast] + 0.00139477 prot_P61839 [chloroplast] + 0.00161446 prot_P62095 [chloroplast] + 0.00152104 prot_P62100 [chloroplast] + 0.00138054 prot_P62109 [chloroplast] + 0.00172321 prot_P62113 [chloroplast] → O2, oxygen [chloroplast] + 4 H+, proton [thylakoidLumen] + 2 Plastoquinol-9 [chloroplast] | several | 1.10.3.9 | ATTul_0_CG10040 and ATTul_0_CG10090 and ATTul_0_CG10100 and ATTul_0_CG10600 and ATTul_0_CG10660 and ATTul_0_1G15560 and ATTul_0_1G42870 and ATTul_0_1G60580 and ATTul_0_1G71310 and ATTul_0_2G14110 and ATTul_0_2G29660 and ATTul_0_3G30210 and ATTul_0_3G45920 and ATTul_0_4G15100 and AtCg00070 and AtCg00080 and AtCg00220 and AtCg00300 and AtCg00550 and AtCg00560 and AtCg00570 and AtCg00580 and AtCg00690 and AtCg00700 | -
photosystem II | 2 H2O, water [chloroplast] + 4 H+, proton [chloroplast] + 4 Photon [chloroplast] + 2 Plastoquinone-9 [chloroplast] + 0.00585607 prot_G00237 [chloroplast] + 0.0043989 prot_G00266 [chloroplast] + 0.00847227 prot_G00352 [chloroplast] + 0.00851752 prot_G00360 [chloroplast] + 0.00411388 prot_G00580 [chloroplast] + 0.00354605 prot_G00643 [chloroplast] + 0.00334461 prot_G00708 [chloroplast] + 0.0106049 prot_G00787 [chloroplast] + 0.00747528 prot_G00957 [chloroplast] + 0.011988 prot_G01631 [chloroplast] + 0.0033811 prot_G01646 [chloroplast] + 0.0115804 prot_G01647 [chloroplast] + 0.0170967 prot_G01648 [chloroplast] + 0.0118793 prot_G01658 [chloroplast] + 0.00342562 prot_P56779 [chloroplast] + 0.00150243 prot_P56781 [chloroplast] + 0.0025454 prot_P56782 [chloroplast] + 0.00239724 prot_P56790 [chloroplast] + 0.00163125 prot_P60129 [chloroplast] + 0.00139477 prot_P61839 [chloroplast] + 0.00161446 prot_P62095 [chloroplast] + 0.00152104 prot_P62100 [chloroplast] + 0.00138054 prot_P62109 [chloroplast] + 0.00172321 prot_P62113 [chloroplast] → O2, oxygen [chloroplast] + 4 H+, proton [thylakoidLumen] + 2 Plastoquinol-9 [chloroplast] | several | 1.10.3.9 | ATTul_0_CG10040 and ATTul_0_CG10090 and ATTul_0_CG10100 and ATTul_0_CG10590 and ATTul_0_CG10670 and ATTul_0_1G15560 and ATTul_0_1G42870 and ATTul_0_1G60580 and ATTul_0_1G71310 and ATTul_0_2G14110 and ATTul_0_2G29660 and ATTul_0_3G30210 and ATTul_0_3G45920 and ATTul_0_4G15100 and AtCg00070 and AtCg00080 and AtCg00220 and AtCg00300 and AtCg00550 and AtCg00560 and AtCg00570 and AtCg00580 and AtCg00690 and AtCg00700 | -
photosystem II | 2 H2O, water [chloroplast] + 4 H+, proton [chloroplast] + 4 Photon [chloroplast] + 2 Plastoquinone-9 [chloroplast] + 0.00585607 prot_G00237 [chloroplast] + 0.0043989 prot_G00266 [chloroplast] + 0.00847227 prot_G00352 [chloroplast] + 0.00851752 prot_G00360 [chloroplast] + 0.00411388 prot_G00580 [chloroplast] + 0.00354605 prot_G00643 [chloroplast] + 0.00334461 prot_G00708 [chloroplast] + 0.0106049 prot_G00787 [chloroplast] + 0.00747528 prot_G00957 [chloroplast] + 0.0254697 prot_G01577 [chloroplast] + 0.011988 prot_G01631 [chloroplast] + 0.0033811 prot_G01646 [chloroplast] + 0.00878283 prot_G01652 [chloroplast] + 0.0118793 prot_G01658 [chloroplast] + 0.00342562 prot_P56779 [chloroplast] + 0.00150243 prot_P56781 [chloroplast] + 0.0025454 prot_P56782 [chloroplast] + 0.00239724 prot_P56790 [chloroplast] + 0.00163125 prot_P60129 [chloroplast] + 0.00139477 prot_P61839 [chloroplast] + 0.00161446 prot_P62095 [chloroplast] + 0.00152104 prot_P62100 [chloroplast] + 0.00138054 prot_P62109 [chloroplast] + 0.00172321 prot_P62113 [chloroplast] → O2, oxygen [chloroplast] + 4 H+, proton [thylakoidLumen] + 2 Plastoquinol-9 [chloroplast] | several | 1.10.3.9 | ATTul_0_CG10040 and ATTul_0_CG10090 and ATTul_0_CG10180 and ATTul_0_CG10500 and ATTul_0_CG10670 and ATTul_0_1G15560 and ATTul_0_1G42870 and ATTul_0_1G60580 and ATTul_0_1G71310 and ATTul_0_2G14110 and ATTul_0_2G29660 and ATTul_0_3G30210 and ATTul_0_3G45920 and ATTul_0_4G15100 and AtCg00070 and AtCg00080 and AtCg00220 and AtCg00300 and AtCg00550 and AtCg00560 and AtCg00570 and AtCg00580 and AtCg00690 and AtCg00700 | -
photosystem II | 2 H2O, water [chloroplast] + 4 H+, proton [chloroplast] + 4 Photon [chloroplast] + 2 Plastoquinone-9 [chloroplast] + 0.00585607 prot_G00237 [chloroplast] + 0.0043989 prot_G00266 [chloroplast] + 0.00847227 prot_G00352 [chloroplast] + 0.00840804 prot_G00479 [chloroplast] + 0.00411388 prot_G00580 [chloroplast] + 0.00354605 prot_G00643 [chloroplast] + 0.00334461 prot_G00708 [chloroplast] + 0.00721216 prot_G01189 [chloroplast] + 0.0106338 prot_G01275 [chloroplast] + 0.011988 prot_G01631 [chloroplast] + 0.0033811 prot_G01646 [chloroplast] + 0.0115804 prot_G01647 [chloroplast] + 0.0118793 prot_G01658 [chloroplast] + 0.0170967 prot_G01665 [chloroplast] + 0.00342562 prot_P56779 [chloroplast] + 0.00150243 prot_P56781 [chloroplast] + 0.0025454 prot_P56782 [chloroplast] + 0.00239724 prot_P56790 [chloroplast] + 0.00163125 prot_P60129 [chloroplast] + 0.00139477 prot_P61839 [chloroplast] + 0.00161446 prot_P62095 [chloroplast] + 0.00152104 prot_P62100 [chloroplast] + 0.00138054 prot_P62109 [chloroplast] + 0.00172321 prot_P62113 [chloroplast] → O2, oxygen [chloroplast] + 4 H+, proton [thylakoidLumen] + 2 Plastoquinol-9 [chloroplast] | several | 1.10.3.9 | ATTul_0_CG10040 and ATTul_0_CG10090 and ATTul_0_CG10100 and ATTul_0_CG10660 and ATTul_0_CG10670 and ATTul_0_1G42870 and ATTul_0_1G60580 and ATTul_0_1G71310 and ATTul_0_2G14110 and ATTul_0_2G29660 and ATTul_0_2G29840 and ATTul_0_3G30210 and ATTul_0_4G28750 and ATTul_0_5G64820 and AtCg00070 and AtCg00080 and AtCg00220 and AtCg00300 and AtCg00550 and AtCg00560 and AtCg00570 and AtCg00580 and AtCg00690 and AtCg00700 | -
photosystem II | 2 H2O, water [chloroplast] + 4 H+, proton [chloroplast] + 4 Photon [chloroplast] + 2 Plastoquinone-9 [chloroplast] + 0.00585607 prot_G00237 [chloroplast] + 0.0043989 prot_G00266 [chloroplast] + 0.00847227 prot_G00352 [chloroplast] + 0.00851752 prot_G00360 [chloroplast] + 0.00411388 prot_G00580 [chloroplast] + 0.00354605 prot_G00643 [chloroplast] + 0.00334461 prot_G00708 [chloroplast] + 0.0106049 prot_G00787 [chloroplast] + 0.00747528 prot_G00957 [chloroplast] + 0.0033811 prot_G01591 [chloroplast] + 0.011988 prot_G01631 [chloroplast] + 0.0115804 prot_G01647 [chloroplast] + 0.0170967 prot_G01648 [chloroplast] + 0.0118793 prot_G01658 [chloroplast] + 0.00342562 prot_P56779 [chloroplast] + 0.00150243 prot_P56781 [chloroplast] + 0.0025454 prot_P56782 [chloroplast] + 0.00239724 prot_P56790 [chloroplast] + 0.00163125 prot_P60129 [chloroplast] + 0.00139477 prot_P61839 [chloroplast] + 0.00161446 prot_P62095 [chloroplast] + 0.00152104 prot_P62100 [chloroplast] + 0.00138054 prot_P62109 [chloroplast] + 0.00172321 prot_P62113 [chloroplast] → O2, oxygen [chloroplast] + 4 H+, proton [thylakoidLumen] + 2 Plastoquinol-9 [chloroplast] | several | 1.10.3.9 | ATTul_0_CG10040 and ATTul_0_CG10090 and ATTul_0_CG10100 and ATTul_0_CG10590 and ATTul_0_CG10600 and ATTul_0_1G15560 and ATTul_0_1G42870 and ATTul_0_1G60580 and ATTul_0_1G71310 and ATTul_0_2G14110 and ATTul_0_2G29660 and ATTul_0_3G30210 and ATTul_0_3G45920 and ATTul_0_4G15100 and AtCg00070 and AtCg00080 and AtCg00220 and AtCg00300 and AtCg00550 and AtCg00560 and AtCg00570 and AtCg00580 and AtCg00690 and AtCg00700 | -
photosystem II | 2 H2O, water [chloroplast] + 4 H+, proton [chloroplast] + 4 Photon [chloroplast] + 2 Plastoquinone-9 [chloroplast] + 0.00585607 prot_G00237 [chloroplast] + 0.0043989 prot_G00266 [chloroplast] + 0.00847227 prot_G00352 [chloroplast] + 0.00851752 prot_G00360 [chloroplast] + 0.00411388 prot_G00580 [chloroplast] + 0.00354605 prot_G00643 [chloroplast] + 0.00334461 prot_G00708 [chloroplast] + 0.0106049 prot_G00787 [chloroplast] + 0.00747528 prot_G00957 [chloroplast] + 0.0254697 prot_G01577 [chloroplast] + 0.0033811 prot_G01591 [chloroplast] + 0.011988 prot_G01631 [chloroplast] + 0.00878283 prot_G01652 [chloroplast] + 0.0118793 prot_G01658 [chloroplast] + 0.00342562 prot_P56779 [chloroplast] + 0.00150243 prot_P56781 [chloroplast] + 0.0025454 prot_P56782 [chloroplast] + 0.00239724 prot_P56790 [chloroplast] + 0.00163125 prot_P60129 [chloroplast] + 0.00139477 prot_P61839 [chloroplast] + 0.00161446 prot_P62095 [chloroplast] + 0.00152104 prot_P62100 [chloroplast] + 0.00138054 prot_P62109 [chloroplast] + 0.00172321 prot_P62113 [chloroplast] → O2, oxygen [chloroplast] + 4 H+, proton [thylakoidLumen] + 2 Plastoquinol-9 [chloroplast] | several | 1.10.3.9 | ATTul_0_CG10040 and ATTul_0_CG10090 and ATTul_0_CG10180 and ATTul_0_CG10500 and ATTul_0_CG10600 and ATTul_0_1G15560 and ATTul_0_1G42870 and ATTul_0_1G60580 and ATTul_0_1G71310 and ATTul_0_2G14110 and ATTul_0_2G29660 and ATTul_0_3G30210 and ATTul_0_3G45920 and ATTul_0_4G15100 and AtCg00070 and AtCg00080 and AtCg00220 and AtCg00300 and AtCg00550 and AtCg00560 and AtCg00570 and AtCg00580 and AtCg00690 and AtCg00700 | -
photosystem II | 2 H2O, water [chloroplast] + 4 H+, proton [chloroplast] + 4 Photon [chloroplast] + 2 Plastoquinone-9 [chloroplast] + 0.00585607 prot_G00237 [chloroplast] + 0.0043989 prot_G00266 [chloroplast] + 0.00847227 prot_G00352 [chloroplast] + 0.00851752 prot_G00360 [chloroplast] + 0.00411388 prot_G00580 [chloroplast] + 0.00354605 prot_G00643 [chloroplast] + 0.00334461 prot_G00708 [chloroplast] + 0.0106049 prot_G00787 [chloroplast] + 0.00747528 prot_G00957 [chloroplast] + 0.011988 prot_G01631 [chloroplast] + 0.0033811 prot_G01646 [chloroplast] + 0.0115804 prot_G01647 [chloroplast] + 0.00878283 prot_G01652 [chloroplast] + 0.0118793 prot_G01658 [chloroplast] + 0.00342562 prot_P56779 [chloroplast] + 0.00150243 prot_P56781 [chloroplast] + 0.0025454 prot_P56782 [chloroplast] + 0.00239724 prot_P56790 [chloroplast] + 0.00163125 prot_P60129 [chloroplast] + 0.00139477 prot_P61839 [chloroplast] + 0.00161446 prot_P62095 [chloroplast] + 0.00152104 prot_P62100 [chloroplast] + 0.00138054 prot_P62109 [chloroplast] + 0.00172321 prot_P62113 [chloroplast] → O2, oxygen [chloroplast] + 4 H+, proton [thylakoidLumen] + 2 Plastoquinol-9 [chloroplast] | several | 1.10.3.9 | ATTul_0_CG10040 and ATTul_0_CG10090 and ATTul_0_CG10100 and ATTul_0_CG10500 and ATTul_0_CG10670 and ATTul_0_1G15560 and ATTul_0_1G42870 and ATTul_0_1G60580 and ATTul_0_1G71310 and ATTul_0_2G14110 and ATTul_0_2G29660 and ATTul_0_3G30210 and ATTul_0_3G45920 and ATTul_0_4G15100 and AtCg00070 and AtCg00080 and AtCg00220 and AtCg00300 and AtCg00550 and AtCg00560 and AtCg00570 and AtCg00580 and AtCg00690 and AtCg00700 | -
photosystem II | 2 H2O, water [chloroplast] + 4 H+, proton [chloroplast] + 4 Photon [chloroplast] + 2 Plastoquinone-9 [chloroplast] + 0.00585607 prot_G00237 [chloroplast] + 0.0043989 prot_G00266 [chloroplast] + 0.00847227 prot_G00352 [chloroplast] + 0.00851752 prot_G00360 [chloroplast] + 0.00411388 prot_G00580 [chloroplast] + 0.00354605 prot_G00643 [chloroplast] + 0.00334461 prot_G00708 [chloroplast] + 0.0106049 prot_G00787 [chloroplast] + 0.00747528 prot_G00957 [chloroplast] + 0.0033811 prot_G01591 [chloroplast] + 0.011988 prot_G01631 [chloroplast] + 0.0115804 prot_G01647 [chloroplast] + 0.00878283 prot_G01652 [chloroplast] + 0.0118793 prot_G01658 [chloroplast] + 0.00342562 prot_P56779 [chloroplast] + 0.00150243 prot_P56781 [chloroplast] + 0.0025454 prot_P56782 [chloroplast] + 0.00239724 prot_P56790 [chloroplast] + 0.00163125 prot_P60129 [chloroplast] + 0.00139477 prot_P61839 [chloroplast] + 0.00161446 prot_P62095 [chloroplast] + 0.00152104 prot_P62100 [chloroplast] + 0.00138054 prot_P62109 [chloroplast] + 0.00172321 prot_P62113 [chloroplast] → O2, oxygen [chloroplast] + 4 H+, proton [thylakoidLumen] + 2 Plastoquinol-9 [chloroplast] | several | 1.10.3.9 | ATTul_0_CG10040 and ATTul_0_CG10090 and ATTul_0_CG10100 and ATTul_0_CG10500 and ATTul_0_CG10600 and ATTul_0_1G15560 and ATTul_0_1G42870 and ATTul_0_1G60580 and ATTul_0_1G71310 and ATTul_0_2G14110 and ATTul_0_2G29660 and ATTul_0_3G30210 and ATTul_0_3G45920 and ATTul_0_4G15100 and AtCg00070 and AtCg00080 and AtCg00220 and AtCg00300 and AtCg00550 and AtCg00560 and AtCg00570 and AtCg00580 and AtCg00690 and AtCg00700 | -
photosystem II | 2 H2O, water [chloroplast] + 4 H+, proton [chloroplast] + 4 Photon [chloroplast] + 2 Plastoquinone-9 [chloroplast] + 0.00585607 prot_G00237 [chloroplast] + 0.0043989 prot_G00266 [chloroplast] + 0.00847227 prot_G00352 [chloroplast] + 0.00840804 prot_G00479 [chloroplast] + 0.00411388 prot_G00580 [chloroplast] + 0.00354605 prot_G00643 [chloroplast] + 0.00334461 prot_G00708 [chloroplast] + 0.00721216 prot_G01189 [chloroplast] + 0.0106338 prot_G01275 [chloroplast] + 0.0118793 prot_G01579 [chloroplast] + 0.0254697 prot_G01604 [chloroplast] + 0.011988 prot_G01631 [chloroplast] + 0.0033811 prot_G01646 [chloroplast] + 0.0170967 prot_G01665 [chloroplast] + 0.00342562 prot_P56779 [chloroplast] + 0.00150243 prot_P56781 [chloroplast] + 0.0025454 prot_P56782 [chloroplast] + 0.00239724 prot_P56790 [chloroplast] + 0.00163125 prot_P60129 [chloroplast] + 0.00139477 prot_P61839 [chloroplast] + 0.00161446 prot_P62095 [chloroplast] + 0.00152104 prot_P62100 [chloroplast] + 0.00138054 prot_P62109 [chloroplast] + 0.00172321 prot_P62113 [chloroplast] → O2, oxygen [chloroplast] + 4 H+, proton [thylakoidLumen] + 2 Plastoquinol-9 [chloroplast] | several | 1.10.3.9 | ATTul_0_CG10090 and ATTul_0_CG10360 and ATTul_0_CG10660 and ATTul_0_CG10670 and ATTul_0_CG10850 and ATTul_0_1G42870 and ATTul_0_1G60580 and ATTul_0_1G71310 and ATTul_0_2G14110 and ATTul_0_2G29660 and ATTul_0_2G29840 and ATTul_0_3G30210 and ATTul_0_4G28750 and ATTul_0_5G64820 and AtCg00070 and AtCg00080 and AtCg00220 and AtCg00300 and AtCg00550 and AtCg00560 and AtCg00570 and AtCg00580 and AtCg00690 and AtCg00700 | -
photosystem II | 2 H2O, water [chloroplast] + 4 H+, proton [chloroplast] + 4 Photon [chloroplast] + 2 Plastoquinone-9 [chloroplast] + 0.00585607 prot_G00237 [chloroplast] + 0.0043989 prot_G00266 [chloroplast] + 0.00847227 prot_G00352 [chloroplast] + 0.00840804 prot_G00479 [chloroplast] + 0.00411388 prot_G00580 [chloroplast] + 0.00354605 prot_G00643 [chloroplast] + 0.00334461 prot_G00708 [chloroplast] + 0.00721216 prot_G01189 [chloroplast] + 0.0106338 prot_G01275 [chloroplast] + 0.0254697 prot_G01577 [chloroplast] + 0.0033811 prot_G01591 [chloroplast] + 0.011988 prot_G01631 [chloroplast] + 0.0170967 prot_G01648 [chloroplast] + 0.0118793 prot_G01658 [chloroplast] + 0.00342562 prot_P56779 [chloroplast] + 0.00150243 prot_P56781 [chloroplast] + 0.0025454 prot_P56782 [chloroplast] + 0.00239724 prot_P56790 [chloroplast] + 0.00163125 prot_P60129 [chloroplast] + 0.00139477 prot_P61839 [chloroplast] + 0.00161446 prot_P62095 [chloroplast] + 0.00152104 prot_P62100 [chloroplast] + 0.00138054 prot_P62109 [chloroplast] + 0.00172321 prot_P62113 [chloroplast] → O2, oxygen [chloroplast] + 4 H+, proton [thylakoidLumen] + 2 Plastoquinol-9 [chloroplast] | several | 1.10.3.9 | ATTul_0_CG10040 and ATTul_0_CG10090 and ATTul_0_CG10180 and ATTul_0_CG10590 and ATTul_0_CG10600 and ATTul_0_1G42870 and ATTul_0_1G60580 and ATTul_0_1G71310 and ATTul_0_2G14110 and ATTul_0_2G29660 and ATTul_0_2G29840 and ATTul_0_3G30210 and ATTul_0_4G28750 and ATTul_0_5G64820 and AtCg00070 and AtCg00080 and AtCg00220 and AtCg00300 and AtCg00550 and AtCg00560 and AtCg00570 and AtCg00580 and AtCg00690 and AtCg00700 | -
photosystem II | 2 H2O, water [chloroplast] + 4 H+, proton [chloroplast] + 4 Photon [chloroplast] + 2 Plastoquinone-9 [chloroplast] + 0.00585607 prot_G00237 [chloroplast] + 0.0043989 prot_G00266 [chloroplast] + 0.00847227 prot_G00352 [chloroplast] + 0.00840804 prot_G00479 [chloroplast] + 0.00411388 prot_G00580 [chloroplast] + 0.00354605 prot_G00643 [chloroplast] + 0.00334461 prot_G00708 [chloroplast] + 0.00721216 prot_G01189 [chloroplast] + 0.0106338 prot_G01275 [chloroplast] + 0.0118793 prot_G01579 [chloroplast] + 0.0033811 prot_G01591 [chloroplast] + 0.0254697 prot_G01604 [chloroplast] + 0.011988 prot_G01631 [chloroplast] + 0.0170967 prot_G01648 [chloroplast] + 0.00342562 prot_P56779 [chloroplast] + 0.00150243 prot_P56781 [chloroplast] + 0.0025454 prot_P56782 [chloroplast] + 0.00239724 prot_P56790 [chloroplast] + 0.00163125 prot_P60129 [chloroplast] + 0.00139477 prot_P61839 [chloroplast] + 0.00161446 prot_P62095 [chloroplast] + 0.00152104 prot_P62100 [chloroplast] + 0.00138054 prot_P62109 [chloroplast] + 0.00172321 prot_P62113 [chloroplast] → O2, oxygen [chloroplast] + 4 H+, proton [thylakoidLumen] + 2 Plastoquinol-9 [chloroplast] | several | 1.10.3.9 | ATTul_0_CG10090 and ATTul_0_CG10360 and ATTul_0_CG10590 and ATTul_0_CG10600 and ATTul_0_CG10850 and ATTul_0_1G42870 and ATTul_0_1G60580 and ATTul_0_1G71310 and ATTul_0_2G14110 and ATTul_0_2G29660 and ATTul_0_2G29840 and ATTul_0_3G30210 and ATTul_0_4G28750 and ATTul_0_5G64820 and AtCg00070 and AtCg00080 and AtCg00220 and AtCg00300 and AtCg00550 and AtCg00560 and AtCg00570 and AtCg00580 and AtCg00690 and AtCg00700 | -
photosystem II | 2 H2O, water [chloroplast] + 4 H+, proton [chloroplast] + 4 Photon [chloroplast] + 2 Plastoquinone-9 [chloroplast] + 0.00585607 prot_G00237 [chloroplast] + 0.0043989 prot_G00266 [chloroplast] + 0.00847227 prot_G00352 [chloroplast] + 0.00840804 prot_G00479 [chloroplast] + 0.00411388 prot_G00580 [chloroplast] + 0.00354605 prot_G00643 [chloroplast] + 0.00334461 prot_G00708 [chloroplast] + 0.00721216 prot_G01189 [chloroplast] + 0.0106338 prot_G01275 [chloroplast] + 0.0033811 prot_G01591 [chloroplast] + 0.011988 prot_G01631 [chloroplast] + 0.0254697 prot_G01636 [chloroplast] + 0.00878283 prot_G01652 [chloroplast] + 0.0118793 prot_G01658 [chloroplast] + 0.00342562 prot_P56779 [chloroplast] + 0.00150243 prot_P56781 [chloroplast] + 0.0025454 prot_P56782 [chloroplast] + 0.00239724 prot_P56790 [chloroplast] + 0.00163125 prot_P60129 [chloroplast] + 0.00139477 prot_P61839 [chloroplast] + 0.00161446 prot_P62095 [chloroplast] + 0.00152104 prot_P62100 [chloroplast] + 0.00138054 prot_P62109 [chloroplast] + 0.00172321 prot_P62113 [chloroplast] → O2, oxygen [chloroplast] + 4 H+, proton [thylakoidLumen] + 2 Plastoquinol-9 [chloroplast] | several | 1.10.3.9 | ATTul_0_CG10040 and ATTul_0_CG10090 and ATTul_0_CG10260 and ATTul_0_CG10500 and ATTul_0_CG10600 and ATTul_0_1G42870 and ATTul_0_1G60580 and ATTul_0_1G71310 and ATTul_0_2G14110 and ATTul_0_2G29660 and ATTul_0_2G29840 and ATTul_0_3G30210 and ATTul_0_4G28750 and ATTul_0_5G64820 and AtCg00070 and AtCg00080 and AtCg00220 and AtCg00300 and AtCg00550 and AtCg00560 and AtCg00570 and AtCg00580 and AtCg00690 and AtCg00700 | -